One subsystem of 626935.0 (lanl/friendlyNets), a genome-scale metabolic model of Collinsella tanakaei: 26 reactions and 14 genes.
The model file names no subsystems; reactions are grouped by the subsystem or pathway that their identifiers have in BiGG, VMH, KEGG or MetaCyc, so a group may be only a fragment of its pathway.

reaction | equation | compartment | EC | gene rule | PMID
1-(5'-Phosphoribosyl)-5-amino-4-imidazolecarboxamide:pyrophosphate phosphoribosyltransferase | AICAR + PPi + H+ <-> PRPP + 5-Amino-4-imidazolecarboxyamide | cytosol | 2.4.2.7 | PWM14630.1 | -
AMP:diphosphate phospho-D-ribosyltransferase | PRPP + Adenine -> PPi + AMP + H+ | cytosol | 2.4.2.7, 2.4.2.8 | PWM14630.1 | -
XMP:pyrophosphate phosphoribosyltransferase | PRPP + XAN -> PPi + H+ + XMP | cytosol | 2.4.2.22, 2.4.2.8 | PWM13268.1 | -
Xanthosine-5'-phosphate:L-glutamine amido-ligase (AMP-forming) | L-Glutamine + XMP + H2O + ATP -> PPi + AMP + L-Glutamate + 3 H+ + GMP | cytosol | 6.3.5.2 | PWM21340.1 or PWM14388.1 or PWM21340.1 or PWM14388.1 | -
Guanosine 5'-monophosphate phosphohydrolase | GMP + H2O -> Guanosine + Phosphate | cytosol | 3.1.3.5 | PWM20331.1 | -
Guanosine ribohydrolase | H2O + Guanosine <-> Guanine + D-Ribose | cytosol | 3.2.2.1, 3.2.2.8 | PWM22150.1 | -
Xanthosine ribohydrolase | Xanthosine + H2O <-> D-Ribose + XAN | cytosol | 3.2.2.1, 3.2.2.8 | PWM22150.1 | -
Inosine ribohydrolase | H2O + Inosine <-> D-Ribose + HYXN | cytosol | 3.2.2.1, 3.2.2.2, 3.2.2.8 | PWM22150.1 | -
ATP:GMP phosphotransferase | ATP + H+ + GMP <-> ADP + GDP | cytosol | 2.7.4.8 | PWM13565.1 | -
Xanthosine 5'-phosphate phosphohydrolase | H2O + XMP -> Phosphate + Xanthosine | cytosol | 3.1.3.5 | PWM20331.1 | -
IMP:NAD+ oxidoreductase | H2O + NAD + IMP <-> NADH + H+ + XMP | cytosol | 1.1.1.205 | PWM13243.1 | -
ATP:AMP phosphotransferase | ATP + AMP + H+ <-> 2 ADP | cytosol | 2.7.4.3 | PWM15863.1 | -
Adenine aminohydrolase | H2O + H+ + Adenine -> HYXN + NH3 | cytosol | 3.5.4.2 | PWM13682.1 | -
2'-Deoxyguanosine 5'-monophosphate phosphohydrolase | dGMP + H2O -> Deoxyguanosine + Phosphate | cytosol | 3.1.3.5 | PWM20331.1 | -
dGTP triphosphohydrolase | H2O + dGTP <-> Deoxyguanosine + Triphosphate | cytosol | 3.1.5.1 | PWM13210.1 | -
2'-Deoxyguanosine 5'-triphosphate:oxydized-thioredoxin 2'-oxidoreductase | GTP + trdrd -> dGTP + H2O + trdox | cytosol | 1.17.4.2 | PWM22203.1 or PWM13812.1 | -
Adenosine 5'-monophosphate phosphohydrolase | H2O + AMP -> Adenosine + Phosphate | cytosol | 3.1.3.5 | PWM20331.1 | -
ATP:adenosine 5'-phosphotransferase | ATP + Adenosine -> ADP + AMP + H+ | cytosol | 2.7.1.20, 2.7.1.74 | - | -
Inosine 5'-monophosphate phosphohydrolase | IMP + H2O -> Inosine + Phosphate | cytosol | 3.1.3.5, 3.1.3.99 | PWM20331.1 | -
ATP:(d)GMP phosphotransferase | ATP + H+ + dGMP <-> dGDP + ADP | cytosol | 2.7.4.12, 2.7.4.8 | PWM13565.1 | -
ATP:dAMP phosphotransferase | dAMP + ATP + H+ <-> ADP + dADP | cytosol | 2.7.4.11, 2.7.4.3 | PWM15863.1 | -
2'-Deoxyadenosine 5'-monophosphate phosphohydrolase | H2O + dAMP -> Deoxyadenosine + Phosphate | cytosol | 3.1.3.5 | PWM20331.1 | -
2'-Deoxyguanosine 5'-diphosphate:oxidized-thioredoxin 2'-oxidoreductase | GDP + trdrd -> H2O + dGDP + trdox | cytosol | 1.17.4.1 | PWM22155.1 | -
2'-Deoxyadenosine 5'-triphosphate:oxydized-thioredoxin 2'-oxidoreductase | ATP + trdrd -> H2O + dATP + trdox | cytosol | 1.17.4.2 | PWM22203.1 or PWM13812.1 | -
rxn04457 | 5-Hydroxy-2-oxo-4-ureido-2,5-dihydro-1H-imidazole-5-carboxylate -> (R)-Allantoin + CO2 | cytosol | - | - | -
ATP:GDP phosphotransferase | ATP + GDP -> ADP + GTP | cytosol | 2.7.4.6 | - | -

Subsystem: Purine metabolism